Pathway: Mismatch repair - Mycobacterium avium subsp. avium
KEGG pathway mavm03430
Organism: Mycobacterium avium subsp. avium (Prokaryotes > Bacteria > Actinomycetota > Mycobacterium)
Projected from a reference pathway through KEGG orthologs, so not all of it need apply to this organism.
Only part of this genome's gene assignments is listed here.
Class: Genetic Information Processing > Replication and repair

DNA mismatch repair (MMR) is a highly conserved biological pathway that plays a key role in maintaining genomic stability. MMR corrects DNA mismatches generated during DNA replication, thereby preventing mutations from becoming permanent in dividing cells. MMR also suppresses homologous recombination and was recently shown to play a role in DNA damage signaling. Defects in MMR are associated with genome-wide instability, predisposition to certain types of cancer including HNPCC, resistance to certain chemotherapeutic agents, and abnormalities in meiosis and sterility in mammalian systems. The Escherichia coli MMR pathway has been extensively studied and is well characterized. In E. coli, the mismatch-activated MutS-MutL-ATP complex licenses MutH to incise the nearest unmethylated GATC sequence. UvrD and an exonuclease generate a gap. This gap is filled by pol III and DNA ligase. The GATC sites are then methylated by Dam. Several human MMR proteins have been identified based on their homology to E. coli MMR proteins. These include human homologs of MutS and MutL. Although E. coli MutS and MutL proteins are homodimers, human MutS and MutL homologs are heterodimers. The role of hemimethylated dGATC sites as a signal for strand discrimination is not conserved from E. coli to human. Human MMR is presumed to be nick-directed in vivo, and is thought to discriminate daughter and template strands using a strand-specific nick.

Genes
* ligA (MAA44156_00833): DNA ligase (NAD+) [K01972; EC 6.5.1.2]
* dnaE (MAA44156_01227): DNA polymerase III subunit alpha [K02337; EC 2.7.7.7]
* dnaN (MAA44156_00002): DNA polymerase III subunit beta [K02338; EC 2.7.7.7]
* MAA44156_02542: DNA polymerase III subunit delta [K02340; EC 2.7.7.7]
* dnaX_1 (MAA44156_00036): DNA polymerase III subunit delta' [K02341; EC 2.7.7.7]
* polC_1 (MAA44156_00127): DNA polymerase III subunit epsilon [K02342; EC 2.7.7.7]
* polC_2 (MAA44156_02153): DNA polymerase III subunit epsilon [K02342; EC 2.7.7.7]
* dnaX_2 (MAA44156_00136): DNA polymerase III subunit gamma/tau [K02343; EC 2.7.7.7]
* ssb_1 (MAA44156_00376): single-strand DNA-binding protein [K03111]
* ssb_2 (MAA44156_02617): single-strand DNA-binding protein [K03111]
* xseA (MAA44156_03034): exodeoxyribonuclease VII large subunit [K03601; EC 3.1.11.6]
* xseB (MAA44156_03035): exodeoxyribonuclease VII small subunit [K03602; EC 3.1.11.6]
* uvrD1_1 (MAA44156_03203): ATP-dependent DNA helicase UvrD/PcrA/SRS2 [K03657; EC 5.6.2.4]
* uvrD2 (MAA44156_03588): ATP-dependent DNA helicase UvrD/PcrA/SRS2 [K03657; EC 5.6.2.4]
* uvrD1_2 (MAA44156_03592): ATP-dependent DNA helicase UvrD/PcrA/SRS2 [K03657; EC 5.6.2.4]
